A KEGG organism pathway
Organism: Burkholderia multivorans DDS 15A-1 (Prokaryotes > Bacteria > Betaproteobacteria > Burkholderia)
The steps and any description are KEGG's general ones. This genome's genes are matched to them by orthology.

Genes:
* fliE (DM80_1857): flagellar hook-basal body complex protein FliE [K02408]
* fliF (DM80_1856): flagellar M-ring protein FliF [K02409]
* fliG (DM80_1855): flagellar motor switch protein FliG [K02410]
* DM80_1854: flagellar assembly FliH family protein [K02411]
* fliI (DM80_1853): flagellar protein export ATPase FliI [K02412; EC 7.4.2.8]
* fliJ (DM80_1852): flagellar export protein FliJ [K02413]
* DM80_1851: flagellar hook-length control FliK family protein [K02414]
* DM80_1646: flagellar basal body-associated FliL family protein [K02415]
* fliM (DM80_1647): flagellar motor switch protein FliM [K02416]
* fliN (DM80_1648): flagellar motor switch protein FliN [K02417]
* fliO (DM80_1649): flagellar biosynthetic protein FliO [K02418]
* fliP (DM80_1650): flagellar biosynthetic protein FliP [K02419]
* fliQ (DM80_1651): flagellar biosynthetic protein FliQ [K02420]
* fliR (DM80_1652): flagellar biosynthetic protein FliR [K02421]
* flhA (DM80_1511): flagellar biosynthesis protein FlhA [K02400]
* flhB (DM80_1512): flagellar biosynthetic protein FlhB [K02401]
* flgA (DM80_1897): flagella basal body P-ring formation protein FlgA [K02386]
* flgB (DM80_1898): flagellar basal-body rod protein FlgB [K02387]
* flgC (DM80_1899): flagellar basal-body rod protein FlgC [K02388]
* DM80_1900: hypothetical protein [K02389]
* DM80_1901: flagellar hook-basal body family protein [K02390]
* flgF (DM80_1902): flagellar basal-body rod protein FlgF [K02391]
* flgF (DM80_1903): flagellar basal-body rod protein FlgF [K02392]
* DM80_1904: flagellar L-ring family protein [K02393]
* DM80_1905: flagellar P-ring family protein [K02394]
* flgJ (DM80_1906): flagellar rod assembly protein/muramidase FlgJ [K02395]
* flgK (DM80_1908): flagellar hook-associated protein FlgK [K02396]
* flgL (DM80_1909): flagellar hook-associated protein 3 [K02397]
* DM80_1536: hypothetical protein [K02406]
* DM80_1537: flagellar hook-associated family protein [K02407]
* fliS (DM80_1858): flagellar protein FliS [K02422]
* DM80_1859: flagellar FliT family protein [K02423]
* DM80_1538: flagellar FliT family protein [K02423]
* motA (DM80_1525): flagellar motor stator protein MotA [K02556]
* DM80_4171: motA/TolQ/ExbB proton channel family protein [K02556]
* motB (DM80_1524): motility protein B [K02557]
* DM80_4170: membrane MotB of proton-channel complex MotA/MotB family protein [K02557]
* flgM (DM80_1896): flagellar biosynthesis anti-sigma factor FlgM [K02398]
* DM80_1895: flgN family protein [K02399]
* DM80_1228: bacterial extracellular solute-binding s, 3 family protein [K02424]
* DM80_79: bacterial extracellular solute-binding s, 3 family protein [K02424]
* DM80_3621: RNA polymerase sigma factor, sigma-70 family protein [K03086]
* rpoD (DM80_4029): RNA polymerase sigma factor RpoD [K03086]
* DM80_6425: RNA polymerase sigma factor, sigma-70 family protein [K03086]
* DM80_1527: flagellar transcriptional activator family protein [K02403]
* flhC (DM80_1526): flagellar transcriptional regulator FlhC [K02402]
* rpoN (DM80_2142): RNA polymerase sigma-54 factor [K03092]
* rpoN (DM80_5690): RNA polymerase sigma-54 factor [K03092]
* DM80_1508: RNA polymerase sigma factor, FliA/WhiG family protein [K02405]

This pathway is Flagellar assembly - Burkholderia multivorans DDS 15A-1.
KEGG pathway bmk02040
Class: Cellular Processes > Cell motility
